One subsystem of AGORA2 Bacillus cereus VD021, a genome-scale metabolic model of Bacillus cereus VD021, version 2.01: 186 reactions and 252 genes (part 1 of 2).

1. 2-Hydroxyphenylacetate transport in via proton symport reversible
   2-Hydroxyphenylacetate [extracellular space] + H+ [extracellular space] ⇌ 2-Hydroxyphenylacetate [cytosol] + H+ [cytosol]

2. 2-Oxobutanoate transport via proton symport, reversible
   2-Oxobutanoate [extracellular space] + H+ [extracellular space] ⇌ 2-Oxobutanoate [cytosol] + H+ [cytosol]

3. 3-Hydroxyphenylacetate transport in via proton symport reversible
   3-Hydroxyphenylacetate [extracellular space] + H+ [extracellular space] ⇌ 3-Hydroxyphenylacetate [cytosol] + H+ [cytosol]

4. (3,4-dihydroxyphenyl)acetate transport in via proton symport reversible
   (3,4-dihydroxyphenyl)acetate [extracellular space] + H+ [extracellular space] ⇌ (3,4-dihydroxyphenyl)acetate [cytosol] + H+ [cytosol]

5. 5-aminosalicylic acid permease
   5-Aminosalicylic Acid (Mesalamine) [extracellular space] ⇌ 5-Aminosalicylic Acid (Mesalamine) [cytosol]

6. 5-Fluorouracil transport via Faciliated Diffusion
   5-Fluorouracil [extracellular space] ⇌ 5-Fluorouracil [cytosol]
   Genes: 1053224.3.5287.peg

7. Transport of 4-Aminobutyrate  via Proton Symport, Reversible
   4-Aminobutanoate [extracellular space] + H+ [extracellular space] ⇌ 4-Aminobutanoate [cytosol] + H+ [cytosol]
   Genes: IIC_RS03965

8. N-Acetyl-5-Aminosalicylic Acid permease
   N-Acetyl-5-Aminosalicylic Acid [cytosol] ⇌ N-Acetyl-5-Aminosalicylic Acid [extracellular space]

9. Acetoacetate Transport via Proton Symport
   Acetoacetate [extracellular space] + H+ [extracellular space] ⇌ Acetoacetate [cytosol] + H+ [cytosol]
   Genes: IIC_RS05820

10. Acetaldehyde Reversible Transport
   Acetaldehyde [extracellular space] ⇌ Acetaldehyde [cytosol]

11. N-Acetyl-D-glucosamine transport via PEP:Pyr PTS, EC 2.7.1.69
   N-acetyl-D-glucosamine [extracellular space] + Phosphoenolpyruvate [cytosol] → N-acetyl-D-glucosamine 6-phosphate(2-) [cytosol] + Pyruvate [cytosol]
   Genes: IIC_RS02035 and (IIC_RS02025 or IIC_RS29560) and (IIC_RS02025 or IIC_RS29560) and unknown gene

12. Transport of Pyruvate Reversible via Proton Symport
   H+ [extracellular space] + Pyruvate [extracellular space] ⇌ H+ [cytosol] + Pyruvate [cytosol]

13. N-Acetylisoniazid permease
   N-Acetylisoniazid [cytosol] ⇌ N-Acetylisoniazid [extracellular space]

14. R acetoin diffusion
   (R)-Acetoin [extracellular space] ⇌ (R)-Acetoin [cytosol]

15. acetate transporter
   Acetate [extracellular space] ⇌ Acetate [cytosol]

16. Adenosine Transport Cnt3
   Adenosine [extracellular space] + H+ [extracellular space] ⇌ Adenosine [cytosol] + H+ [cytosol]

17. Adenosylcobalamin transport via ABC system
   Adenosylcobalamin [extracellular space] + ATP [cytosol] + H2O [cytosol] → Adenosylcobalamin [cytosol] + ADP [cytosol] + H+ [cytosol] + phosphate [cytosol]
   Genes: 1053224.3.792_54.peg or 1053224.3.94_55.peg or 1053224.3.95_56.peg or 1053224.3.96_54.peg

18. L-alanyl-L-aspartate transport via ABC system
   L-alanyl-L-aspartate [extracellular space] + ATP [cytosol] + H2O [cytosol] → ADP [cytosol] + L-alanyl-L-aspartate [cytosol] + H+ [cytosol] + phosphate [cytosol]
   Genes: (IIC_RS11610 or IIC_RS13275 or IIC_RS29905 or IIC_RS30100) or (IIC_RS29895 or IIC_RS30090 or IIC_RS17360 or IIC_RS13790 or IIC_RS11620 or IIC_RS13285 or IIC_RS16835) or (IIC_RS30095 or IIC_RS14580 or IIC_RS29900 or IIC_RS11615) or (IIC_RS04600 or IIC_RS29935 or IIC_RS29910 or IIC_RS29940 or IIC_RS04595 or IIC_RS11600 or IIC_RS07585 or IIC_RS07770 or IIC_RS28095 or IIC_RS04605 or IIC_RS18330 or IIC_RS30080 or IIC_RS14600 or IIC_RS13295 or IIC_RS11630)

19. L-alanyl-L-glutamine transport via ABC system
   L-alanyl-L-glutamine [extracellular space] + ATP [cytosol] + H2O [cytosol] → ADP [cytosol] + L-alanyl-L-glutamine [cytosol] + H+ [cytosol] + phosphate [cytosol]
   Genes: (IIC_RS11610 or IIC_RS13275 or IIC_RS30100 or IIC_RS29905) or (IIC_RS16835 or IIC_RS13285 or IIC_RS29895 or IIC_RS30090 or IIC_RS17360 or IIC_RS13790 or IIC_RS11620) or (IIC_RS30095 or IIC_RS14580 or IIC_RS29900 or IIC_RS11615) or (IIC_RS29935 or IIC_RS29910 or IIC_RS04600 or IIC_RS11600 or IIC_RS07585 or IIC_RS04595 or IIC_RS29940 or IIC_RS18330 or IIC_RS30080 or IIC_RS14600 or IIC_RS11630 or IIC_RS13295 or IIC_RS07770 or IIC_RS28095 or IIC_RS04605)

20. L-alanyl-L-glutamate transport via ABC system
   L-alanyl-L-glutamate [extracellular space] + ATP [cytosol] + H2O [cytosol] → ADP [cytosol] + L-alanyl-L-glutamate [cytosol] + H+ [cytosol] + phosphate [cytosol]
   Genes: (IIC_RS30100 or IIC_RS29905 or IIC_RS13275 or IIC_RS11610) or (IIC_RS13285 or IIC_RS16835 or IIC_RS30090 or IIC_RS29895 or IIC_RS17360 or IIC_RS11620 or IIC_RS13790) or (IIC_RS30095 or IIC_RS14580 or IIC_RS29900 or IIC_RS11615) or (IIC_RS30080 or IIC_RS18330 or IIC_RS14600 or IIC_RS13295 or IIC_RS11630 or IIC_RS04605 or IIC_RS28095 or IIC_RS07770 or IIC_RS29910 or IIC_RS29935 or IIC_RS04600 or IIC_RS07585 or IIC_RS11600 or IIC_RS04595 or IIC_RS29940)

21. L-alanylglycine transport via ABC system
   L-alanylglycine [extracellular space] + ATP [cytosol] + H2O [cytosol] → ADP [cytosol] + L-alanylglycine [cytosol] + H+ [cytosol] + phosphate [cytosol]
   Genes: (IIC_RS11610 or IIC_RS29905 or IIC_RS30100 or IIC_RS13275) or (IIC_RS30090 or IIC_RS29895 or IIC_RS13790 or IIC_RS17360 or IIC_RS11620 or IIC_RS13285 or IIC_RS16835) or (IIC_RS11615 or IIC_RS29900 or IIC_RS14580 or IIC_RS30095) or (IIC_RS30080 or IIC_RS18330 or IIC_RS14600 or IIC_RS13295 or IIC_RS11630 or IIC_RS04605 or IIC_RS07770 or IIC_RS28095 or IIC_RS07585 or IIC_RS11600 or IIC_RS04595 or IIC_RS29940 or IIC_RS29910 or IIC_RS29935 or IIC_RS04600)

22. L-alanyl-L-histidine transport via ABC system
   L-alanyl-L-histidine [extracellular space] + ATP [cytosol] + H2O [cytosol] → ADP [cytosol] + L-alanyl-L-histidine [cytosol] + H+ [cytosol] + phosphate [cytosol]
   Genes: (IIC_RS11610 or IIC_RS30100 or IIC_RS29905 or IIC_RS13275) or (IIC_RS29895 or IIC_RS30090 or IIC_RS13790 or IIC_RS17360 or IIC_RS11620 or IIC_RS13285 or IIC_RS16835) or (IIC_RS30095 or IIC_RS14580 or IIC_RS29900 or IIC_RS11615) or (IIC_RS04605 or IIC_RS07770 or IIC_RS28095 or IIC_RS30080 or IIC_RS18330 or IIC_RS14600 or IIC_RS13295 or IIC_RS11630 or IIC_RS04600 or IIC_RS29910 or IIC_RS29935 or IIC_RS29940 or IIC_RS04595 or IIC_RS07585 or IIC_RS11600)

23. L-alanyl-L-leucine transport via ABC system
   L-alanyl-L-leucine [extracellular space] + ATP [cytosol] + H2O [cytosol] → ADP [cytosol] + L-alanyl-L-leucine [cytosol] + H+ [cytosol] + phosphate [cytosol]
   Genes: (IIC_RS29905 or IIC_RS30100 or IIC_RS13275 or IIC_RS11610) or (IIC_RS16835 or IIC_RS13285 or IIC_RS17360 or IIC_RS11620 or IIC_RS13790 or IIC_RS29895 or IIC_RS30090) or (IIC_RS14580 or IIC_RS30095 or IIC_RS11615 or IIC_RS29900) or (IIC_RS29935 or IIC_RS29910 or IIC_RS04600 or IIC_RS11600 or IIC_RS07585 or IIC_RS29940 or IIC_RS04595 or IIC_RS30080 or IIC_RS18330 or IIC_RS11630 or IIC_RS14600 or IIC_RS13295 or IIC_RS07770 or IIC_RS28095 or IIC_RS04605)

24. Transport of Alanine via Pat4
   L-alanine [extracellular space] ⇌ L-alanine [cytosol]
   Genes: 1053224.3.2780.peg

25. L-alanyl-L-threonine transport via ABC system
   L-alanyl-L-threonine [extracellular space] + ATP [cytosol] + H2O [cytosol] → ADP [cytosol] + L-alanyl-L-threonine [cytosol] + H+ [cytosol] + phosphate [cytosol]
   Genes: (IIC_RS29905 or IIC_RS30100 or IIC_RS13275 or IIC_RS11610) or (IIC_RS30090 or IIC_RS29895 or IIC_RS13790 or IIC_RS17360 or IIC_RS11620 or IIC_RS16835 or IIC_RS13285) or (IIC_RS30095 or IIC_RS14580 or IIC_RS29900 or IIC_RS11615) or (IIC_RS04605 or IIC_RS28095 or IIC_RS07770 or IIC_RS30080 or IIC_RS11630 or IIC_RS18330 or IIC_RS14600 or IIC_RS13295 or IIC_RS04600 or IIC_RS29910 or IIC_RS29935 or IIC_RS29940 or IIC_RS04595 or IIC_RS07585 or IIC_RS11600)

26. Alanine-Sodium Symporter
   L-alanine [extracellular space] + Sodium [extracellular space] → L-alanine [cytosol] + Sodium [cytosol]
   Genes: IIC_RS19390 or IIC_RS14690 or IIC_RS19385 or IIC_RS19330 or IIC_RS07855

27. arbutin transport via PEP:Pyr PTS
   Arbutin [extracellular space] + Phosphoenolpyruvate [cytosol] → Arbutin 6-phosphate [cytosol] + Pyruvate [cytosol]
   Genes: IIC_RS13000 and IIC_RS02035 and IIC_RS13000 and IIC_RS13000 and unknown gene

28. L-arginine transport via ABC system, EC 3.6.3.21
   L-arginine [extracellular space] + ATP [cytosol] + H2O [cytosol] → ADP [cytosol] + L-arginine [cytosol] + H+ [cytosol] + phosphate [cytosol]
   Genes: 1053224.3.311_27.peg

29. Y+Lat2 Utilized Transport
   L-arginine [extracellular space] + Ornithine [cytosol] ⇌ L-arginine [cytosol] + Ornithine [extracellular space]
   Genes: 1053224.3.1225.peg or 1053224.3.2633.peg or 1053224.3.2852.peg or 1053224.3.3364.peg

30. L arginine transport in via proton symport
   L-arginine [extracellular space] + H+ [extracellular space] → L-arginine [cytosol] + H+ [cytosol]
   Genes: IIC_RS29530 or IIC_RS14355 or IIC_RS14660

31. arsenobetaine transport in via ABC system
   Arsenobetaine [extracellular space] + ATP [cytosol] + H2O [cytosol] → ADP [cytosol] + Arsenobetaine [cytosol] + H+ [cytosol] + phosphate [cytosol]
   Genes: (IIC_RS08055 or IIC_RS17310) and (IIC_RS17315 or IIC_RS08060) and (IIC_RS08065 or IIC_RS17310)

32. arsenobetaine transport in via proton symport
   Arsenobetaine [extracellular space] + H+ [extracellular space] ⇌ Arsenobetaine [cytosol] + H+ [cytosol]
   Genes: IIC_RS20115

33. L-asparagine reversible transport via proton symport
   L-asparagine [extracellular space] + H+ [extracellular space] ⇌ L-asparagine [cytosol] + H+ [cytosol]

34. arsenite transport via diffusion
   arsenite [extracellular space] ⇌ arsenite [cytosol]
   Genes: IIC_RS18720 or IIC_RS20055 or IIC_RS05050

35. Arsenate transport via permease
   arsenate [extracellular space] ⇌ arsenate [cytosol]
   Genes: IIC_RS05050 or IIC_RS18720 or IIC_RS20055

36. L-aspartate reversible transport via proton symport
   L-aspartate [extracellular space] + H+ [extracellular space] ⇌ L-aspartate [cytosol] + H+ [cytosol]
   Genes: IIC_RS27795 or IIC_RS10410

37. Transport of (R)-3-hydroxybutanoate [extraorganism-cytosol](passive)
   (R)-3-hydroxybutyrate [extracellular space] ⇌ (R)-3-hydroxybutyrate [cytosol]
   Genes: WP_016102097.1 or IIC_RS17575

38. R R butanediol transport inout via diffusion reversible
   R R 2 3 Butanediol [cytosol] ⇌ R R 2 3 Butanediol [extracellular space]

39. Biotin transport via ABC system
   ATP [cytosol] + Biotin [extracellular space] + H2O [cytosol] → ADP [cytosol] + Biotin [cytosol] + H+ [cytosol] + phosphate [cytosol]
   Genes: 1053224.3.3665_16.peg or 1053224.3.895_16.peg

40. Butyrate Transport via Proton Symport, Reversible
   Butyrate [extracellular space] + H+ [extracellular space] ⇌ Butyrate [cytosol] + H+ [cytosol]
   Genes: IIC_RS05820

41. Benzamide transport via proton symport
   Benzamide [extracellular space] + H+ [extracellular space] ⇌ Benzamide [cytosol] + H+ [cytosol]

42. beta-glucuronidase reaction product export Benzoate
   benzoate [cytosol] → benzoate [extracellular space]

43. Calcium transport via proton antiport, irreversible
   calcium(2+) [extracellular space] + H+ [cytosol] → calcium(2+) [cytosol] + H+ [extracellular space]
   Genes: WP_016103262.1 or IIC_RS29465

44. cadmium transport out via ABC system, EC 3.6.3.3, 3.6.3.46
   ATP [cytosol] + Cadmium [cytosol] + H2O [cytosol] → ADP [cytosol] + Cadmium [extracellular space] + H+ [cytosol] + phosphate [cytosol]
   Genes: IIC_RS06450 or IIC_RS03925 or IIC_RS29420

45. cadmium transport out via antiport, reversible
   Cadmium [cytosol] + H+ [extracellular space] + potassium [extracellular space] ⇌ Cadmium [extracellular space] + H+ [cytosol] + potassium [cytosol]
   Genes: IIC_RS27615

46. potassium transport via uniport reversible (facilitated diffusion)
   potassium [extracellular space] ⇌ potassium [cytosol]

47. potassium proton antiporter irreversible
   H+ [extracellular space] + potassium [cytosol] → H+ [cytosol] + potassium [extracellular space]
   Genes: IIC_RS10985 or IIC_RS11030 or (WP_016101796.1 or IIC_RS02390)

48. H+/K+ Gastric/Non-Gastric P-ATPase And ABC ATPase, EC 3.6.3.10, 3.6.3.12
   ATP [cytosol] + H2O [cytosol] + potassium [extracellular space] → ADP [cytosol] + H+ [extracellular space] + potassium [cytosol] + phosphate [cytosol]
   Genes: IIC_RS14080 or IIC_RS14070

49. Zinc transport out via antiport
   H+ [extracellular space] + potassium [extracellular space] + Zinc [cytosol] ⇌ H+ [cytosol] + potassium [cytosol] + Zinc [extracellular space]
   Genes: IIC_RS27615

50. zinc transport via ABC system, EC 3.6.3.5
   ATP [cytosol] + H2O [cytosol] + Zinc [extracellular space] → ADP [cytosol] + H+ [cytosol] + phosphate [cytosol] + Zinc [cytosol]
   Genes: IIC_RS18360 and IIC_RS00890 and IIC_RS00885

51. cellobiose transport via PEPPyr PTS
   cellobiose [extracellular space] + Phosphoenolpyruvate [cytosol] → 6-Phospho-beta-D-glucosyl-(1,4)-D-glucose [cytosol] + Pyruvate [cytosol]
   Genes: ((IIC_RS13840 or IIC_RS19980 or IIC_RS20005) and (IIC_RS13850 or IIC_RS20000 or IIC_RS19975)) or (IIC_RS19985 or IIC_RS13845 or IIC_RS20010)

52. L-cysteinylglycine transport via ABC system
   ATP [cytosol] + L-cysteinylglycine [extracellular space] + H2O [cytosol] → ADP [cytosol] + L-cysteinylglycine [cytosol] + H+ [cytosol] + phosphate [cytosol]
   Genes: (IIC_RS11610 or IIC_RS13275 or IIC_RS30100 or IIC_RS29905) or (IIC_RS13285 or IIC_RS16835 or IIC_RS29895 or IIC_RS30090 or IIC_RS17360 or IIC_RS11620 or IIC_RS13790) or (IIC_RS30095 or IIC_RS14580 or IIC_RS29900 or IIC_RS11615) or (IIC_RS28095 or IIC_RS07770 or IIC_RS04605 or IIC_RS14600 or IIC_RS30080 or IIC_RS18330 or IIC_RS13295 or IIC_RS11630 or IIC_RS04600 or IIC_RS29935 or IIC_RS29910 or IIC_RS29940 or IIC_RS04595 or IIC_RS11600 or IIC_RS07585)

53. choline transport via proton symport, reversible
   Choline [extracellular space] + H+ [extracellular space] ⇌ Choline [cytosol] + H+ [cytosol]
   Genes: IIC_RS21155

54. citrate transport in via proton symport
   Citrate [extracellular space] + H+ [extracellular space] → Citrate [cytosol] + H+ [cytosol]

55. CO2 Transporter via Diffusion
   CO2 [extracellular space] ⇌ CO2 [cytosol]

56. cobalt transport in/out via permease (no H+)
   Co2+ [cytosol] ⇌ Co2+ [extracellular space]
   Genes: IIC_RS18285 or WP_002033891.1 or IIC_RS01850

57. Crotono-betaine ABC transport
   ATP [cytosol] + crotonobetaine [extracellular space] + H2O [cytosol] → ADP [cytosol] + crotonobetaine [cytosol] + H+ [cytosol] + phosphate [cytosol]
   Genes: (IIC_RS17310 or IIC_RS08055) and (IIC_RS08065 or IIC_RS17310) and (IIC_RS08060 or IIC_RS17315)

58. L-cysteine reversible transport via proton symport
   L-cysteine [extracellular space] + H+ [extracellular space] ⇌ L-cysteine [cytosol] + H+ [cytosol]

59. D-Alanine Transport via Proton Symport
   D-alanine [extracellular space] + H+ [extracellular space] ⇌ D-alanine [cytosol] + H+ [cytosol]
   Genes: IIC_RS14410 or (IIC_RS14410 and unknown gene)

60. Dextrin uptake via ABC transporter
   ATP [cytosol] + Dextrin [extracellular space] + H2O [cytosol] → ADP [cytosol] + Dextrin [cytosol] + H+ [cytosol] + phosphate [cytosol]

61. Gemcitabine (2,2-difluorodeoxycytidine) Purine nucleoside ABC transporter
   ATP [cytosol] + Gemcitabine [extracellular space] + H2O [cytosol] → ADP [cytosol] + Gemcitabine [cytosol] + H+ [cytosol] + phosphate [cytosol]

62. 2,2-Difluorodeoxyuridine export
   2,2-Difluorodeoxyuridine [cytosol] → 2,2-Difluorodeoxyuridine [extracellular space]

63. Deoxyribose transport via ABC system
   ATP [cytosol] + 2-deoxy-D-ribose [extracellular space] + H2O [cytosol] → ADP [cytosol] + 2-deoxy-D-ribose [cytosol] + H+ [cytosol] + phosphate [cytosol]
   Genes: (IIC_RS14540 or IIC_RS14035) and (IIC_RS14545 or IIC_RS14030) and IIC_RS14535 and IIC_RS14550

64. d_Serine transport via proton symport
   H+ [extracellular space] + D-serine [extracellular space] ⇌ H+ [cytosol] + D-serine [cytosol]
   Genes: IIC_RS14410

65. D-Lactate Transport via Proton Symport
   H+ [extracellular space] + D-lactate [extracellular space] ⇌ H+ [cytosol] + D-lactate [cytosol]

66. ethanol reversible transport via proton symport
   Ethanol [extracellular space] + H+ [extracellular space] ⇌ Ethanol [cytosol] + H+ [cytosol]

67. 5-fluorocytosine transport via Faciliated Diffusion
   5-Fluorocytosine [extracellular space] ⇌ 5-Fluorocytosine [cytosol]
   Genes: 1053224.3.5287.peg

68. iron (II) transport via ABC system
   ATP [cytosol] + Fe2+ [extracellular space] + H2O [cytosol] → ADP [cytosol] + Fe2+ [cytosol] + H+ [cytosol] + phosphate [cytosol]
   Genes: IIC_RS14315 or IIC_RS14310 or IIC_RS25100

69. iron (III) transport via ABC system, EC 3.6.3.30
   ATP [cytosol] + Fe3+ [extracellular space] + H2O [cytosol] → ADP [cytosol] + Fe3+ [cytosol] + H+ [cytosol] + phosphate [cytosol]

70. Ferrichrome transport via ABC module
   ATP [cytosol] + Ferrichrome [extracellular space] + H2O [cytosol] → ADP [cytosol] + Ferrichrome [cytosol] + H+ [cytosol] + phosphate [cytosol]
   Genes: unknown genes and (IIC_RS20835 or IIC_RS05025 or IIC_RS29040) and unknown gene

71. iron (III) dicitrate transport via ABC system
   ATP [cytosol] + 2 Citrate [extracellular space] + Fe3+ [extracellular space] + H2O [cytosol] → ADP [cytosol] + 2 Citrate [cytosol] + Fe3+ [cytosol] + H+ [cytosol] + phosphate [cytosol]
   Genes: IIC_RS17415 or IIC_RS05030

72. Folate Transport by ABCa11
   ATP [cytosol] + Folate [cytosol] + H2O [cytosol] → ADP [cytosol] + Folate [extracellular space] + H+ [cytosol] + phosphate [cytosol]
   Genes: 1053224.3.6069_27.peg or 1053224.3.6070_27.peg or 1053224.3.6071_26.peg

73. formate transport in via proton symport
   Formate [extracellular space] + H+ [extracellular space] ⇌ Formate [cytosol] + H+ [cytosol]
   Genes: IIC_RS03940 or IIC_RS27340

74. D-fructose transport via PEP:Pyr PTS
   D-Fructose [extracellular space] + Phosphoenolpyruvate [cytosol] → D-Fructose 1-phosphate [cytosol] + Pyruvate [cytosol]
   Genes: unknown gene and IIC_RS03995 and IIC_RS03995 and IIC_RS02035 and IIC_RS03995

75. Transport of D-Fructose via Uniport
   D-Fructose [extracellular space] ⇌ D-Fructose [cytosol]

76. Galactitol transport via PEP:Pyr PTS
   galactitol [extracellular space] + Phosphoenolpyruvate [cytosol] → Galactitol 1-phosphate [cytosol] + Pyruvate [cytosol]
   Genes: unknown gene and IIC_RS02035 and unknown genes

77. D-glucosamine transport via PEP:Pyr PTS
   D-Glucosamine [extracellular space] + Phosphoenolpyruvate [cytosol] → D-Glucosamine 6-phosphate [cytosol] + Pyruvate [cytosol]
   Genes: unknown gene and IIC_RS02035

78. gbbtn[c] ABC transport
   ATP [cytosol] + gamma-butyrobetaine [extracellular space] + H2O [cytosol] → ADP [cytosol] + gamma-butyrobetaine [cytosol] + H+ [cytosol] + phosphate [cytosol]
   Genes: (IIC_RS17315 or IIC_RS08060) and (IIC_RS17310 or IIC_RS08065) and (IIC_RS08055 or IIC_RS17310)

79. Glycoaldehydye reversible transport
   glycolaldehyde [extracellular space] ⇌ glycolaldehyde [cytosol]

80. D-gluconate transport via proton symport, reversible
   D-gluconate [extracellular space] + H+ [extracellular space] ⇌ D-gluconate [cytosol] + H+ [cytosol]
   Genes: IIC_RS17340

81. D-glucose transport via ABC system, EC 3.6.3.17
   ATP [cytosol] + D-glucose [extracellular space] + H2O [cytosol] → ADP [cytosol] + D-glucose [cytosol] + H+ [cytosol] + phosphate [cytosol]

82. D-glucose transport via PEP:Pyr PTS
   D-glucose [extracellular space] + Phosphoenolpyruvate [cytosol] → D-Glucose 6-phosphate [cytosol] + Pyruvate [cytosol]
   Genes: (unknown gene and IIC_RS20540 and unknown genes and IIC_RS02035 and IIC_RS20540 and unknown genes or (IIC_RS29160 and IIC_RS29160)

83. L-glutamate transport via proton symport, reversible
   L-glutamate [extracellular space] + H+ [extracellular space] ⇌ L-glutamate [cytosol] + H+ [cytosol]
   Genes: IIC_RS10610 or (IIC_RS27795 or IIC_RS10410)

84. Glycyl-L-asparagine transport via ABC system
   ATP [cytosol] + Glycyl-L-asparagine [extracellular space] + H2O [cytosol] → ADP [cytosol] + Glycyl-L-asparagine [cytosol] + H+ [cytosol] + phosphate [cytosol]
   Genes: (IIC_RS11610 or IIC_RS29905 or IIC_RS30100 or IIC_RS13275) or (IIC_RS16835 or IIC_RS13285 or IIC_RS17360 or IIC_RS13790 or IIC_RS11620 or IIC_RS30090 or IIC_RS29895) or (IIC_RS11615 or IIC_RS29900 or IIC_RS14580 or IIC_RS30095) or (IIC_RS11600 or IIC_RS07585 or IIC_RS29940 or IIC_RS04595 or IIC_RS29935 or IIC_RS29910 or IIC_RS04600 or IIC_RS30080 or IIC_RS18330 or IIC_RS13295 or IIC_RS14600 or IIC_RS11630 or IIC_RS07770 or IIC_RS28095 or IIC_RS04605)

85. Glycyl-L-aspartate transport via ABC system
   ATP [cytosol] + Glycyl-L-aspartate [extracellular space] + H2O [cytosol] → ADP [cytosol] + Glycyl-L-aspartate [cytosol] + H+ [cytosol] + phosphate [cytosol]
   Genes: (IIC_RS11610 or IIC_RS13275 or IIC_RS29905 or IIC_RS30100) or (IIC_RS30090 or IIC_RS29895 or IIC_RS11620 or IIC_RS17360 or IIC_RS13790 or IIC_RS16835 or IIC_RS13285) or (IIC_RS30095 or IIC_RS14580 or IIC_RS29900 or IIC_RS11615) or (IIC_RS11630 or IIC_RS30080 or IIC_RS18330 or IIC_RS14600 or IIC_RS13295 or IIC_RS28095 or IIC_RS07770 or IIC_RS04605 or IIC_RS29935 or IIC_RS29910 or IIC_RS04600 or IIC_RS11600 or IIC_RS07585 or IIC_RS04595 or IIC_RS29940)

86. Glycine betaine transport via ABC system
   ATP [cytosol] + glycine betaine [extracellular space] + H2O [cytosol] → ADP [cytosol] + glycine betaine [cytosol] + H+ [cytosol] + phosphate [cytosol]
   Genes: ((IIC_RS17310 or IIC_RS08055) and (IIC_RS08065 or IIC_RS17310) and (IIC_RS08060 or IIC_RS17315)) or (IIC_RS08060 or IIC_RS17315)

87. Glycine betaine transport via proton symport, reversible
   glycine betaine [extracellular space] + H+ [extracellular space] ⇌ glycine betaine [cytosol] + H+ [cytosol]
   Genes: IIC_RS20115

88. sn-Glycerol 3-phosphate transport via ABC system, EC 3.6.3.20
   ATP [cytosol] + Glycerol 3-phosphate [extracellular space] + H2O [cytosol] → ADP [cytosol] + Glycerol 3-phosphate [cytosol] + H+ [cytosol] + phosphate [cytosol]
   Genes: IIC_RS15065 or IIC_RS15050 or IIC_RS15055 or IIC_RS15060

89. glycerol-3-phosphate transport in via proton symport irreversible
   Glycerol 3-phosphate [extracellular space] + H+ [extracellular space] → Glycerol 3-phosphate [cytosol] + H+ [cytosol]
   Genes: WP_002090935.1 or IIC_RS14575

90. Gly-Cys ABC transporter
   ATP [cytosol] + Gly-Cys [extracellular space] + H2O [cytosol] → ADP [cytosol] + Gly-Cys [cytosol] + H+ [cytosol] + phosphate [cytosol]
   Genes: (IIC_RS11610 or IIC_RS13275 or IIC_RS29905 or IIC_RS30100) or (IIC_RS29895 or IIC_RS30090 or IIC_RS17360 or IIC_RS13790 or IIC_RS11620 or IIC_RS16835 or IIC_RS13285) or (IIC_RS11615 or IIC_RS29900 or IIC_RS14580 or IIC_RS30095) or (IIC_RS28095 or IIC_RS07770 or IIC_RS04605 or IIC_RS30080 or IIC_RS18330 or IIC_RS14600 or IIC_RS11630 or IIC_RS13295 or IIC_RS04600 or IIC_RS29935 or IIC_RS29910 or IIC_RS29940 or IIC_RS04595 or IIC_RS11600 or IIC_RS07585)

91. Glycerol Transport via Channel
   Glycerol [cytosol] ⇌ Glycerol [extracellular space]
   Genes: IIC_RS12335

92. Glycyl-L-glutamine transport via ABC system
   ATP [cytosol] + Glycyl-L-glutamine [extracellular space] + H2O [cytosol] → ADP [cytosol] + Glycyl-L-glutamine [cytosol] + H+ [cytosol] + phosphate [cytosol]
   Genes: (IIC_RS29905 or IIC_RS30100 or IIC_RS13275 or IIC_RS11610) or (IIC_RS13790 or IIC_RS17360 or IIC_RS11620 or IIC_RS30090 or IIC_RS29895 or IIC_RS13285 or IIC_RS16835) or (IIC_RS14580 or IIC_RS30095 or IIC_RS11615 or IIC_RS29900) or (IIC_RS04600 or IIC_RS29910 or IIC_RS29935 or IIC_RS29940 or IIC_RS04595 or IIC_RS07585 or IIC_RS11600 or IIC_RS04605 or IIC_RS07770 or IIC_RS28095 or IIC_RS30080 or IIC_RS14600 or IIC_RS18330 or IIC_RS11630 or IIC_RS13295)

Subsystem: Transport, extracellular